AGORA2 Enterococcus faecalis Merz151: Lysine metabolism
Organism: Enterococcus faecalis Merz151
7 reactions and 7 genes.

1. 4-hydroxy-tetrahydrodipicolinate synthase (4HTHDS)
   L-Aspartate 4-semialdehyde + Pyruvate <-> 4-hydroxy-tetrahydrodipicolinate + H2O + H+  (cytosol)
   Genes: 1169304.3.1167.peg or 1169304.3.753.peg

2. 4-hydroxy-tetrahydrodipicolinate reductase (4HTHDR)
   4-hydroxy-tetrahydrodipicolinate + H+ + NADH <-> H2O + NAD+ + 2,3,4,5-Tetrahydrodipicolinate  (cytosol)
   Genes: 1169304.3.1466.peg

3. L,L-diaminopimelate aminotransferase (irreversible) (26DAPLLATi)
   L-glutamate + H2O + H+ + 2,3,4,5-Tetrahydrodipicolinate -> LL-2,6-Diaminoheptanedioate + 2-Oxoglutarate  (cytosol)
   Genes: 1169304.3.1119.peg

4. diaminopimelate epimerase (DAPE), EC 5.1.1.7
   LL-2,6-Diaminoheptanedioate <-> meso-2,6-Diaminoheptanedioate  (cytosol)
   Genes: WOE_RS05885

5. Acetyl-L,L-diaminopimelate aminotransferase (ACEDIPIT), EC 2.6.1.-
   2-Oxoglutarate + N6-Acetyl-LL-2,6-diaminoheptanedioate <-> N Acetyl L 2 amino 6 oxopimelate + L-glutamate  (cytosol)
   Genes: 1169304.3.1120.peg

6. N-acetyl-L,L-diaminopimelate deacetylase irreversible (DAPDAi)
   H2O + N6-Acetyl-LL-2,6-diaminoheptanedioate -> LL-2,6-Diaminoheptanedioate + Acetate  (cytosol)
   Genes: 1169304.3.372_17.peg

7. lysine decarboxylase (LYSDC), EC 4.1.1.18
   H+ + L-lysine -> 1,5-Diaminopentane + CO2  (cytosol)

Genes: 1169304.3.1119.peg, 1169304.3.1466.peg, 1169304.3.1167.peg, 1169304.3.753.peg, 1169304.3.1120.peg, 1169304.3.372_17.peg, WOE_RS05885